Nucleotide Metabolism in an organism or community that the file does not name
Subsystem of GCF_900114575.1 (pascalaldo/bigg_models_data), a genome-scale metabolic model of an organism or community that the file does not name. It holds 41 reactions and 13 genes.
The model file names no subsystems; reactions are grouped by the subsystem or pathway that their identifiers have in BiGG, VMH, KEGG or MetaCyc, so a group may be only a fragment of its pathway.

1. Adenylate kinase (Inorganic triphosphate), EC 2.7.4.3
   AMP + Inorganic triphosphate ⇌ ADP + Diphosphate  (cytosol)
   Genes: CLOINNGCF_900114575_05005

2. Adenylate kinase (Inorganic triphosphate)
   AMP + Inorganic triphosphate ⇌ ADP + Diphosphate  (cytosol)
   Genes: CLOINNGCF_900114575_05005

3. NCAIR synthetase and NCAIR mutase
   5-amino-1-(5-phospho-D-ribosyl)imidazole + ATP + Bicarbonate → 5-amino-1-(5-phospho-D-ribosyl)imidazole-4-carboxylate + ADP + H+ + Phosphate  (cytosol)
   Genes: CLOINNGCF_900114575_17760

4. DTTP cytidine 5'-phosphotransferase
   Cytidine + DTTP ⇌ CMP + DTDP + H+  (cytosol)
   Genes: CLOINNGCF_900114575_20220

5. NAD kinase dTTP
   DTTP + NAD+ ⇌ DTDP + NADP+ + H+  (cytosol)
   Genes: CLOINNGCF_900114575_12315

6. CMP deaminase, EC 3.5.4.12
   CMP + H2O + H+ → Ammonium + UMP  (cytosol)
   Genes: CLOINNGCF_900114575_05960

7. CTP synthase  NH3, EC 6.3.4.2
   ATP + Ammonium + UTP → ADP + CTP + 2 H+ + Phosphate  (cytosol)
   Genes: CLOINNGCF_900114575_11440

8. Cytidine kinase (ATP)
   ATP + Cytidine → ADP + CMP + H+  (cytosol)
   Genes: CLOINNGCF_900114575_20220

9. Cytidine kinase (GTP)
   Cytidine + GTP → CMP + GDP + H+  (cytosol)
   Genes: CLOINNGCF_900114575_20220

10. Cytidylate kinase (dCMP,dGTP)
   Cytidine + DGTP ⇌ CMP + DGDP + H+  (cytosol)
   Genes: CLOINNGCF_900114575_20220

11. DATP cytidine 5'-phosphotransferase
   Cytidine + DATP → CMP + DADP + H+  (cytosol)
   Genes: CLOINNGCF_900114575_20220

12. DATP uridine 5'-phosphotransferase
   DATP + Uridine → DADP + UMP + H+  (cytosol)
   Genes: CLOINNGCF_900114575_20220

13. DCTP cytidine 5'-phosphotransferase
   Cytidine + DCTP → CMP + DCDP + H+  (cytosol)
   Genes: CLOINNGCF_900114575_20220

14. DGTP uridine 5'-phosphotransferase
   DGTP + Uridine → DGDP + UMP + H+  (cytosol)
   Genes: CLOINNGCF_900114575_20220

15. Dihydoorotic acid dehydrogenase NAD
   (S)-Dihydroorotate + NAD+ → H+ + NADH + Orotate  (cytosol)
   Genes: CLOINNGCF_900114575_14525 and CLOINNGCF_900114575_14530

16. Deoxyribokinase
   ATP + Deoxyribose → 2-Deoxy-D-ribose 5-phosphate + ADP + H+  (cytosol)
   Genes: CLOINNGCF_900114575_09335

17. DTTP uridine 5'-phosphotransferase
   DTTP + Uridine → DTDP + UMP + H+  (cytosol)
   Genes: CLOINNGCF_900114575_20220

18. DUTP cytidine 5'-phosphotransferase
   Cytidine + DUTP → CMP + DUDP + H+  (cytosol)
   Genes: CLOINNGCF_900114575_20220

19. Deoxyuridine phosphorylase
   Deoxyuridine + Phosphate ⇌ 2-Deoxy-D-ribose 1-phosphate + Uracil  (cytosol)
   Genes: CLOINNGCF_900114575_00685 or CLOINNGCF_900114575_11095

20. Purine-nucleoside phosphorylase (Deoxyadenosine)
   Deoxyadenosine + Phosphate ⇌ 2-Deoxy-D-ribose 1-phosphate + Adenine  (cytosol)
   Genes: CLOINNGCF_900114575_00685

21. Purine-nucleoside phosphorylase (Deoxyguanosine)
   Deoxyguanosine + Phosphate ⇌ 2-Deoxy-D-ribose 1-phosphate + Guanine  (cytosol)
   Genes: CLOINNGCF_900114575_00685

22. Purine-nucleoside phosphorylase (Deoxyinosine)
   Deoxyinosine + Phosphate ⇌ 2-Deoxy-D-ribose 1-phosphate + Hypoxanthine  (cytosol)
   Genes: CLOINNGCF_900114575_00685

23. Purine-nucleoside phosphorylase (Inosine)
   Inosine + Phosphate ⇌ Hypoxanthine + Alpha-D-Ribose 1-phosphate  (cytosol)
   Genes: CLOINNGCF_900114575_00685

24. Purine-nucleoside phosphorylase (Adenosine)
   Adenosine + Phosphate ⇌ Adenine + Alpha-D-Ribose 1-phosphate  (cytosol)
   Genes: CLOINNGCF_900114575_00685

25. Purine-nucleoside phosphorylase (Xanthosine)
   Phosphate + Xanthosine ⇌ Alpha-D-Ribose 1-phosphate + Xanthine  (cytosol)
   Genes: CLOINNGCF_900114575_00685

26. Pyrimidine-nucleoside phosphorylase (cytosine)
   Cytidine + Phosphate ⇌ Cytosine + Alpha-D-Ribose 1-phosphate  (cytosol)
   Genes: CLOINNGCF_900114575_11095

27. DUTP uridine 5'-phosphotransferase
   DUTP + Uridine → DUDP + UMP + H+  (cytosol)
   Genes: CLOINNGCF_900114575_20220

28. Nucleoside triphosphate pyrophosphorylase (xtp)
   H2O + XTP → Diphosphate + Xanthosine 5'-phosphate + H+  (cytosol)
   Genes: CLOINNGCF_900114575_06625

29. Nucleoside triphosphate pyrophosphorylase (dgtp)
   DGTP + H2O → DGMP + Diphosphate + H+  (cytosol)
   Genes: CLOINNGCF_900114575_06625

30. Nucleoside triphosphate pyrophosphorylase (gtp)
   GTP + H2O → GMP + Diphosphate + H+  (cytosol)
   Genes: CLOINNGCF_900114575_06625

31. Nucleoside triphosphate pyrophosphorylase (utp)
   H2O + UTP → Diphosphate + UMP + H+  (cytosol)
   Genes: CLOINNGCF_900114575_06625

32. Nucleoside triphosphate pyrophosphorylase (itp)
   H2O + ITP → IMP + Diphosphate + H+  (cytosol)
   Genes: CLOINNGCF_900114575_06625

33. Purine-nucleoside phosphorylase (Guanosine)
   Guanosine + Phosphate → Guanine + Alpha-D-Ribose 1-phosphate  (cytosol)
   Genes: CLOINNGCF_900114575_00685

34. Pyrimidine-nucleoside phosphorylase (uracil)
   Phosphate + Uridine → Alpha-D-Ribose 1-phosphate + Uracil  (cytosol)
   Genes: CLOINNGCF_900114575_11095

35. UTP cytidine 5'-phosphotransferase
   Cytidine + UTP → CMP + UDP + H+  (cytosol)
   Genes: CLOINNGCF_900114575_20220

36. DCTP uridine 5'-phosphotransferase
   DCTP + Uridine → DCDP + UMP + H+  (cytosol)
   Genes: CLOINNGCF_900114575_20220

37. UTP uridine 5'-phosphotransferase
   Uridine + UTP → UDP + UMP + H+  (cytosol)
   Genes: CLOINNGCF_900114575_20220

38. Uridine kinase (ATP:Uridine)
   ATP + Uridine → ADP + UMP + H+  (cytosol)
   Genes: CLOINNGCF_900114575_20220

39. Uridine kinase (GTP:Uridine)
   GTP + Uridine → GDP + UMP + H+  (cytosol)
   Genes: CLOINNGCF_900114575_20220

40. Uridine kinase (ITP:Uridine)
   ITP + Uridine → IDP + UMP + H+  (cytosol)
   Genes: CLOINNGCF_900114575_20220

41. ITP cytidine 5'-phosphotransferase
   Cytidine + ITP → CMP + IDP + H+  (cytosol)
   Genes: CLOINNGCF_900114575_11530

Genes: CLOINNGCF_900114575_05005, CLOINNGCF_900114575_17760, CLOINNGCF_900114575_20220, CLOINNGCF_900114575_05960, CLOINNGCF_900114575_11440, CLOINNGCF_900114575_14525, CLOINNGCF_900114575_14530, CLOINNGCF_900114575_09335, CLOINNGCF_900114575_00685, CLOINNGCF_900114575_11095, CLOINNGCF_900114575_12315, CLOINNGCF_900114575_06625, CLOINNGCF_900114575_11530